Valine, leucine and isoleucine biosynthesis in an organism or community that the file does not name
Subsystem of bin24.fa_assembly.RAST.mdl (vicru93/Community-scale-metabolic-modelling-in-AD), a genome-scale metabolic model of an organism or community that the file does not name. It holds 7 reactions.
The model file names no subsystems; reactions are grouped by the subsystem or pathway that their identifiers have in BiGG, VMH, KEGG or MetaCyc, so a group may be only a fragment of its pathway.

1. 2-Oxo-4-methyl-3-carboxypentanoate decarboxylation (rxn01208_c0)
   H+ + 2-isopropyl-3-oxosuccinate → CO2 + 4MOP  (cytosol)

2. acetyl-CoA:3-methyl-2-oxobutanoate C-acetyltransferase (thioester-hydrolysing, carboxymethyl-forming) (rxn00902_c0), EC 4.1.3.12, 2.3.3.13
   H2O + Acetyl-CoA + 3-Methyl-2-oxobutanoate → 2-Isopropylmalate + CoA + H+  (cytosol)

3. pyruvate:2-oxobutanoate acetaldehydetransferase (decarboxylating) (rxn08043_c0), EC 2.2.1.6
   Pyruvate + H+ + 2-Oxobutyrate → CO2 + 2-Aceto-2-hydroxybutanoate  (cytosol)

4. (S)-2-Aceto-2-hydroxybutanoate:NADP+ oxidoreductase (isomerizing) (rxn03436_c0), EC 5.4.99.3, 1.1.1.86
   2-Aceto-2-hydroxybutanoate → (R)-3-Hydroxy-3-methyl-2-oxopentanoate  (cytosol)

5. (R)-2,3-Dihydroxy-3-methylpentanoate:NADP+ oxidoreductase (isomerizing) (rxn03435_c0), EC 1.1.1.86
   NADPH + H+ + (R)-3-Hydroxy-3-methyl-2-oxopentanoate → 2,3-Dihydroxy-3-methylvalerate + NADP  (cytosol)

6. (R)-2,3-Dihydroxy-3-methylpentanoate hydro-lyase (rxn03437_c0), EC 4.2.1.9
   2,3-Dihydroxy-3-methylvalerate → H2O + 3MOP  (cytosol)

7. L-Isoleucine:NAD+ oxidoreductase(deaminating) (rxn01573_c0), EC 1.4.1.9
   3MOP + NADH + NH3 + H+ → H2O + NAD + L-Isoleucine  (cytosol)